One subsystem of Gut microbiome atlas model msp_0538, a genome-scale metabolic model of Phascolarctobacterium succinatutens (metagenomic species pangenome msp_0538): 18 reactions.
The model file names no subsystems; reactions are grouped by the subsystem or pathway that their identifiers have in BiGG, VMH, KEGG or MetaCyc, so a group may be only a fragment of its pathway.

1. ATP:NAD+ 2'-phosphotransferase, EC 2.7.1.23
   ATP + NAD → NADP + ADP  (cytosol)

2. NADPH:NAD+ oxidoreductase (B-specific), EC 1.6.1.1, 1.6.1.2
   NAD + NADPH ⇌ NADH + NADP  (cytosol)

3. ATP:nicotinamide-nucleotide adenylyltransferase, EC 2.7.7.1, 2.7.7.18
   ATP + Nicotinamide ribonucleotide ⇌ NAD + PPi  (cytosol)

4. Nicotinamide-D-ribonucleotide amidohydrolase, EC 3.5.1.42
   H2O + Nicotinamide ribonucleotide → NH3 + Nicotinate ribonucleotide  (cytosol)

5. Nicotinate D-ribonucleotide:pyrophosphate phosphoribosyltransferase, EC 2.4.2.11
   PPi + Nicotinate ribonucleotide ⇌ H+ + PRPP + Niacin  (cytosol)

6. Nicotinate-nucleotide:pyrophosphate phosphoribosyltransferase, EC 2.4.2.19
   CO2 + PPi + Nicotinate ribonucleotide ⇌ 2 H+ + PRPP + Quinolinate  (cytosol)

7. Nicotinate D-ribonucleoside:orthophosphate ribosyltransferase, EC 2.4.2.1
   Phosphate + Nicotinate D-ribonucleoside ⇌ Niacin + Ribose 1-phosphate  (cytosol)

8. N-Ribosylnicotinamide:orthophosphate ribosyltransferase, EC 2.4.2.1
   Phosphate + N-Ribosylnicotinamide ⇌ Nicotinamide + Ribose 1-phosphate  (cytosol)

9. Nicotinamide amidohydrolase, EC 3.5.1.19
   H2O + Nicotinamide → NH3 + Niacin  (cytosol)

10. ATP:nicotinamide-nucleotide adenylyltransferase, EC 2.7.7.1, 2.7.7.18
   ATP + Nicotinate ribonucleotide ⇌ PPi + Deamido-NAD  (cytosol)

11. Deamino-NAD+:ammonia ligase (AMP-forming), EC 6.3.1.5
   ATP + NH3 + Deamido-NAD → NAD + PPi + AMP  (cytosol)

12. Deamido-NAD+:L-glutamine amido-ligase (AMP-forming), EC 6.3.5.1
   H2O + ATP + L-Glutamine + Deamido-NAD → NAD + PPi + AMP + L-Glutamate  (cytosol)

13. Nicotinate D-ribonucleotide phosphohydrolase, EC 3.1.3.5
   H2O + Nicotinate ribonucleotide → Phosphate + H+ + Nicotinate D-ribonucleoside  (cytosol)

14. Nicotinamide ribonucleotide phosphohydrolase, EC 3.1.3.5
   H2O + Nicotinamide ribonucleotide → Phosphate + H+ + N-Ribosylnicotinamide  (cytosol)

15. N-Ribosylnicotinamide ribohydrolase, EC 3.2.2.1
   H2O + N-Ribosylnicotinamide → H+ + D-Ribose + Nicotinamide  (cytosol)

16. 2,3-Dimethylmalate hydro-lyase, EC 4.2.1.85
   2,3-Dimethylmalate ⇌ H2O + Dimethylmaleic acid  (cytosol)

17. Methylitaconate delta2-delta3-isomerase, EC 5.3.3.6
   Methylitaconate ⇌ Dimethylmaleic acid  (cytosol)

18. quinolinate synthase, EC 2.5.1.72
   Glycerone-phosphate + Iminoaspartate → 2 H2O + Phosphate + H+ + Quinolinate  (cytosol)

Subsystem: Nicotinate and nicotinamide metabolism